16bestgem Phytophthora infestans: 1D-myo-inositol hexakisphosphate biosynthesis III (Spirodela polyrrhiza)
Organism: Phytophthora infestans
3 reactions and 5 genes.

- D-myo-inositol (3,4,5,6)-tetrakisphosphate + ATP <=> H+ + D-myo-inositol 1,3,4,5,6-pentakisphosphate + ADP in the cytosol. ATP:1D-myo-inositol-3,4,5,6-tetrakisphosphate 1-phosphotransferase, encoded by PITG_12275T0 and PITG_12274T0.
- ATP + D-myo-inositol 1,3,4,5,6-pentakisphosphate => ADP + phytate + H+ in the cytosol. ATP:1D-myo-inositol 1,3,4,5,6-pentakisphosphate 2-phosphotransferase, encoded by (PITG_09728T0) or (PITG_16468T0).
- D-glucopyranose 6-phosphate => 1D-myo-inositol 3-monophosphate in the cytosol. 1D-myo-inositol-3-phosphate lyase (isomerizing), encoded by PITG_01700T0.